One subsystem of Path2Models BMID000000142226, a genome-scale metabolic model of Azoarcus sp. KH32C: 5 reactions and 5 genes.
The model assigns no subsystems; reactions are grouped by the KEGG pathway of their KEGG reaction, so a group may be only a fragment of its pathway. Arrows are two-way because the pipeline did not curate directions.

1. 4-fumarylacetoacetate fumarylhydrolase, EC 3.7.1.2
   H2O + 4-fumarylacetoacetate(2-) <=> H(+) + acetoacetate + fumarate(2-)  (intracellular)
   Genes: AZKH_2693 or AZKH_4360

2. 2-phenylacetamide amidohydrolase, EC 3.5.1.4
   H(+) + H2O + 2-phenylacetamide <=> H(+) + NH4(+) + phenylacetate  (intracellular)
   Genes: AZKH_p0016

3. R05551, EC 3.5.1.4, 3.5.1.49
   H2O + acrylamide <=> acrylate + NH4(+)  (intracellular)
   Genes: AZKH_p0016

4. Acrylonitrile aminohydrolase, EC 3.5.5.1, 3.5.5.5, 3.5.5.7
   H(+) + 2 H2O + acrylonitrile <=> H(+) + acrylate + NH4(+)  (intracellular)
   Genes: AZKH_2480

5. R05508, EC 2.8.3.1
   (S)-lactate + acetyl-CoA(4-) <=> lactoyl-CoA(4-) + acetate  (intracellular)
   Genes: AZKH_2020

Genes: AZKH_2693, AZKH_4360, AZKH_p0016, AZKH_2020, AZKH_2480

Subsystem: Styrene degradation